Nicotinate and nicotinamide metabolism in Gemmiger sp. An120
Subsystem of 1965549.0 (lanl/friendlyNets), a genome-scale metabolic model of Gemmiger sp. An120. It holds 10 reactions and 8 genes.
The model file names no subsystems; reactions are grouped by the subsystem or pathway that their identifiers have in BiGG, VMH, KEGG or MetaCyc, so a group may be only a fragment of its pathway.

- Nicotinamide ribonucleotide + H2O ⇌ Nicotinate ribonucleotide + NH3 in the cytosol. Nicotinamide-D-ribonucleotide amidohydrolase (EC 3.5.1.42), encoded by WP_087172141.1.
- ATP + Nicotinate ribonucleotide ⇌ Deamido-NAD + PPi in the cytosol. ATP:nicotinamide-nucleotide adenylyltransferase (EC 2.7.7.1, 2.7.7.18), encoded by WP_087170906.1.
- ATP + NH3 + Deamido-NAD → NAD + PPi + AMP + 2 H+ in the cytosol. deamido-NAD+:ammonia ligase (AMP-forming) (EC 6.3.1.5, 6.3.5.1), encoded by WP_087170010.1.
- PPi + Nicotinate ribonucleotide ⇌ PRPP + Niacin in the cytosol. Nicotinate D-ribonucleotide:diphosphate phosphoribosyltransferase (EC 2.4.2.11), encoded by WP_087172042.1.
- H2O + ATP + PRPP + Niacin → ADP + Phosphate + PPi + H+ + Nicotinate ribonucleotide in the cytosol. nicotinic acid mononucleotide pyrophosphorylase (EC 2.4.2.11, 6.3.4.21), encoded by WP_087172042.1.
- Nicotinate D-ribonucleoside + Phosphate ⇌ H+ + Niacin + Ribose 1-phosphate in the cytosol. Nicotinate D-ribonucleoside:orthophosphate ribosyltransferase (EC 2.4.2.1), encoded by WP_087170945.1 or WP_087170324.1.
- N-Ribosylnicotinamide + Phosphate ⇌ H+ + Nicotinamide + Ribose 1-phosphate in the cytosol. N-Ribosylnicotinamide:orthophosphate ribosyltransferase (EC 2.4.2.1), encoded by WP_087170945.1 or WP_087170324.1.
- Nicotinamide + H2O → Niacin + NH3 in the cytosol. Nicotinamide amidohydrolase (EC 3.5.1.19, 3.5.1.4), encoded by WP_087171794.1.
- ATP + Nicotinamide ribonucleotide → NAD + PPi in the cytosol. ATP:nicotinamide-nucleotide adenylyltransferase (EC 2.7.7.1, 2.7.7.18), encoded by WP_087170906.1.
- ATP + NAD → NADP + ADP + H+ in the cytosol. ATP:NAD+ 2'-phosphotransferase (EC 2.7.1.23), encoded by WP_087170329.1.